pentose phosphate pathway (non-oxidative branch) in an organism or community that the file does not name
Subsystem of Cecum.out.p_ctg.gfa.seq.fa.len.circular.fa.045 (ParkinsonLab/ChickenGIT_modeling), a genome-scale metabolic model of an organism or community that the file does not name. It holds 9 reactions and 1 gene.

- D-fructose-6-phosphate + Glyceraldehyde3-phosphate <=> D-Xylulose5-phosphate + D-Erythrose4-phosphate in the cytosol. D-Fructose 6-phosphate:D-glyceraldehyde-3-phosphate glycolaldehyde transferase (EC 2.2.1.1), encoded by Cecum_out_p_ctg_gfa_seq_fa_len_circular__490825_492774. KEGG R01067; MetaNetX MNXR106812.
- Glyceraldehyde3-phosphate + Sedoheptulose7-phosphate <=> ribose-5-phosphate + D-Xylulose5-phosphate in the cytosol. Sedoheptulose-7-phosphate:D-glyceraldehyde-3-phosphate glycolaldehyde transferase (EC 2.2.1.1), encoded by Cecum_out_p_ctg_gfa_seq_fa_len_circular__490825_492774. MetaNetX MNXR107105.
- ribose-5-phosphate + Aminofructose 6-phosphate <=> Sedoheptulose7-phosphate + Iminoerythrose 4-phosphate in the cytosol. sedoheptulose-7-phosphate:D-glyceraldehyde-3-phosphate glycolaldehydetransferase (EC 2.2.1.1), encoded by Cecum_out_p_ctg_gfa_seq_fa_len_circular__490825_492774. MetaNetX MNXR110376.
- Sedoheptulose7-phosphate + TPP <=> ribose-5-phosphate + 2-(1,2-Dihydroxyethyl)-TPP in the cytosol. D-Sedoheptulose-7-phosphate:thiamin diphosphate glycolaldehydetransferase (EC 2.2.1.1), encoded by Cecum_out_p_ctg_gfa_seq_fa_len_circular__490825_492774. MetaNetX MNXR110600.
- D-Xylulose5-phosphate + TPP <=> Glyceraldehyde3-phosphate + 2-(1,2-Dihydroxyethyl)-TPP in the cytosol. D-xylulose-5-phosphate:thiamin diphosphate glycolaldehydetransferase (EC 2.2.1.1), encoded by Cecum_out_p_ctg_gfa_seq_fa_len_circular__490825_492774. KEGG R06861; MetaNetX MNXR110598.
- Glyceraldehyde3-phosphate + Sedoheptulose7-phosphate <=> D-Xylulose5-phosphate + alpha-D-Ribose 5-phosphate in the cytosol. Sedoheptulose-7-phosphate:D-glyceraldehyde-3-phosphate glycolaldehyde transferase (EC 2.2.1.1), encoded by Cecum_out_p_ctg_gfa_seq_fa_len_circular__490825_492774.
- Glyceraldehyde3-phosphate + 6-O-phosphonato-beta-D-fructofuranose <=> D-Xylulose5-phosphate + D-Erythrose4-phosphate in the cytosol. beta-D-Fructose 6-phosphate:D-glyceraldehyde-3-phosphate glycolaldehyde transferase (EC 2.2.1.1), encoded by Cecum_out_p_ctg_gfa_seq_fa_len_circular__490825_492774.
- Aminofructose 6-phosphate + alpha-D-Ribose 5-phosphate <=> Sedoheptulose7-phosphate + Iminoerythrose 4-phosphate in the cytosol. sedoheptulose-7-phosphate:D-glyceraldehyde-3-phosphate glycolaldehydetransferase (EC 2.2.1.1), encoded by Cecum_out_p_ctg_gfa_seq_fa_len_circular__490825_492774.
- Sedoheptulose7-phosphate + TPP <=> 2-(1,2-Dihydroxyethyl)-TPP + alpha-D-Ribose 5-phosphate in the cytosol. D-Sedoheptulose-7-phosphate:thiamin diphosphate glycolaldehydetransferase (EC 2.2.1.1), encoded by Cecum_out_p_ctg_gfa_seq_fa_len_circular__490825_492774.